A KEGG organism pathway
Organism: Pseudomonas silesiensis (Prokaryotes > Bacteria > other Gammaproteobacteria > Pseudomonas) (part 1 of 3)
The steps and any description are KEGG's general ones. This genome's genes are matched to them by orthology.

Reaction sequence 1:
1) beta-D-Glucose 6-phosphate <=> D-Glucono-1,5-lactone 6-phosphate. beta-D-Glucose 6-phosphate + NADP+ <=> D-Glucono-1,5-lactone 6-phosphate + NADPH + H+ (R02736, EC 1.1.1.363, 1.1.1.49). Catalysed by glucose-6-phosphate 1-dehydrogenase: PMA3_13190, PMA3_23040. Alternatively: beta-D-Glucose 6-phosphate + NAD+ <=> D-Glucono-1,5-lactone 6-phosphate + NADH + H+ (R10907, EC 1.1.1.363). Catalysed by glucose-6-phosphate 1-dehydrogenase: PMA3_13190, PMA3_23040.
2) D-Glucono-1,5-lactone 6-phosphate <=> 6-Phospho-D-gluconate. D-Glucono-1,5-lactone 6-phosphate + H2O <=> 6-Phospho-D-gluconate (R02035, EC 3.1.1.31). Catalysed by 6-phosphogluconolactonase: PMA3_23035; 6-phosphogluconolactonase: PMA3_15225.
3) 6-Phospho-D-gluconate <=> D-Ribulose 5-phosphate. 6-Phospho-D-gluconate + NADP+ <=> D-Ribulose 5-phosphate + CO2 + NADPH + H+ (R01528, EC 1.1.1.44). Catalysed by 6-phosphogluconate dehydrogenase: PMA3_13185. Alternatively: 6-Phospho-D-gluconate + NAD+ <=> D-Ribulose 5-phosphate + CO2 + NADH + H+ (R10221, EC 1.1.1.343). Catalysed by 6-phosphogluconate dehydrogenase: PMA3_13185.
4) D-Ribulose 5-phosphate <=> D-Xylulose 5-phosphate (R01529, EC 5.1.3.1). Catalysed by ribulose-phosphate 3-epimerase: PMA3_27480.
5) From the product of step 3: D-Ribulose 5-phosphate <=> D-Ribose 5-phosphate. D-Ribose 5-phosphate <=> D-Ribulose 5-phosphate (R01056, EC 5.3.1.6). Catalysed by ribose 5-phosphate isomerase A: PMA3_28760.
6) D-Ribose 5-phosphate + D-Xylulose 5-phosphate <=> Sedoheptulose 7-phosphate + D-Glyceraldehyde 3-phosphate. Sedoheptulose 7-phosphate + D-Glyceraldehyde 3-phosphate <=> D-Ribose 5-phosphate + D-Xylulose 5-phosphate (R01641, EC 2.2.1.1). Catalysed by transketolase: PMA3_08780, PMA3_08785, PMA3_28195.
7) Sedoheptulose 7-phosphate + D-Glyceraldehyde 3-phosphate <=> D-Erythrose 4-phosphate + D-Fructose 6-phosphate (R08575, EC 2.2.1.2). Catalysed by transaldolase: PMA3_08750.
8) D-Erythrose 4-phosphate + D-Xylulose 5-phosphate <=> D-Fructose 6-phosphate + D-Glyceraldehyde 3-phosphate. D-Fructose 6-phosphate + D-Glyceraldehyde 3-phosphate <=> D-Erythrose 4-phosphate + D-Xylulose 5-phosphate (R01067, EC 2.2.1.1). Catalysed by transketolase: PMA3_08780, PMA3_08785, PMA3_28195.
9) D-Fructose 6-phosphate <=> alpha-D-Glucose 6-phosphate. alpha-D-Glucose 6-phosphate <=> D-Fructose 6-phosphate (R13199, EC 5.3.1.9). Catalysed by glucose-6-phosphate isomerase: PMA3_03445, PMA3_18175.
10) alpha-D-Glucose 6-phosphate <=> beta-D-Glucose 6-phosphate (R02739, EC 5.1.3.15, 5.3.1.9). Catalysed by glucose-6-phosphate 1-epimerase: PMA3_29700; glucose-6-phosphate isomerase: PMA3_03445, PMA3_18175.

Reaction sequence 2 (genes listed for only part of it):
1) L-Lysine <=> 5-Aminopentanamide. L-Lysine + Oxygen <=> 5-Aminopentanamide + CO2 + H2O (R00449, EC 1.13.12.2). Catalysed by lysine 2-monooxygenase: PMA3_27685.
2) 5-Aminopentanamide <=> 5-Aminopentanoate. 5-Aminopentanamide + H2O <=> 5-Aminopentanoate + Ammonia (R02273, EC 3.5.1.30). Catalysed by 5-aminopentanamidase: PMA3_27690.
3) 5-Aminopentanoate <=> 5-Oxopentanoate. 5-Aminopentanoate + 2-Oxoglutarate <=> 5-Oxopentanoate + L-Glutamate (R02274, EC 2.6.1.48). Catalysed by 5-aminovalerate/4-aminobutyrate aminotransferase: PMA3_00540.
4) 5-Oxopentanoate <=> Glutarate. 5-Oxopentanoate + NAD+ + H2O <=> Glutarate + NADH + H+ (R02401, EC 1.2.1.20). Catalysed by succinate-semialdehyde dehydrogenase / glutarate-semialdehyde dehydrogenase: gabD (PMA3_00535).
5) Glutarate + 2-Oxoglutarate <=> (S)-2-Hydroxyglutarate + Succinate. Reaction R12216. No gene is listed for this step.
6) (S)-2-Hydroxyglutarate <=> 2-Oxoglutarate. Reaction R12217. No gene is listed for this step.
7) From the product of step 4: Glutarate <=> Glutaryl-CoA. Glutarate + Succinyl-CoA <=> Glutaryl-CoA + Succinate (R13035, EC 2.8.3.-). Catalysed by glutaryl-CoA transferase: PMA3_00280.
8) Glutaryl-CoA <=> Crotonoyl-CoA. Glutaryl-CoA + Electron-transferring flavoprotein <=> Crotonoyl-CoA + Reduced electron-transferring flavoprotein + CO2 (R02488, EC 1.3.8.6). Catalysed by glutaryl-CoA dehydrogenase: PMA3_00275, PMA3_18640.
9) Crotonoyl-CoA <=> (S)-3-Hydroxybutanoyl-CoA. (S)-3-Hydroxybutanoyl-CoA <=> Crotonoyl-CoA + H2O (R03026, EC 4.2.1.17). Catalysed by enoyl-CoA hydratase: PMA3_11605, PMA3_18680; 3-hydroxyacyl-CoA dehydrogenase / enoyl-CoA hydratase / 3-hydroxybutyryl-CoA epimerase: PMA3_20690; 3-hydroxyacyl-CoA dehydrogenase / enoyl-CoA hydratase / 3-hydroxybutyryl-CoA epimerase / enoyl-CoA isomerase: fadB (PMA3_08595).
10) (S)-3-Hydroxybutanoyl-CoA <=> Acetoacetyl-CoA. (S)-3-Hydroxybutanoyl-CoA + NAD+ <=> Acetoacetyl-CoA + NADH + H+ (R01975, EC 1.1.1.35). Catalysed by 3-hydroxyacyl-CoA dehydrogenase / enoyl-CoA hydratase / 3-hydroxybutyryl-CoA epimerase: PMA3_20690; 3-hydroxyacyl-CoA dehydrogenase / enoyl-CoA hydratase / 3-hydroxybutyryl-CoA epimerase / enoyl-CoA isomerase: fadB.
11) Acetoacetyl-CoA <=> Acetyl-CoA. 2 Acetyl-CoA <=> CoA + Acetoacetyl-CoA (R00238, EC 2.3.1.16, 2.3.1.9). Catalysed by acetyl-CoA C-acetyltransferase: PMA3_02660, PMA3_11840, PMA3_11860, PMA3_13885, PMA3_14835, PMA3_17210, PMA3_17410, PMA3_20695; acetyl-CoA acyltransferase: PMA3_11840, PMA3_11860, PMA3_06875, fadA (PMA3_08600).

Reaction sequence 3:
1) Benzoate <=> (1R,6S)-1,6-Dihydroxycyclohexa-2,4-diene-1-carboxylate. Benzoate + NADH + H+ + Oxygen <=> (1R,6S)-1,6-Dihydroxycyclohexa-2,4-diene-1-carboxylate + NAD+ (R05621, EC 1.14.12.10). Catalysed by benzoate/toluate 1,2-dioxygenase subunit alpha: PMA3_10975; benzoate/toluate 1,2-dioxygenase subunit beta: PMA3_10980; benzoate/toluate 1,2-dioxygenase reductase component: PMA3_10985.
2) (1R,6S)-1,6-Dihydroxycyclohexa-2,4-diene-1-carboxylate <=> Catechol. (1R,6S)-1,6-Dihydroxycyclohexa-2,4-diene-1-carboxylate + NAD+ <=> Catechol + NADH + CO2 + H+ (R00813, EC 1.3.1.25). Catalysed by dihydroxycyclohexadiene carboxylate dehydrogenase: benD (PMA3_10990).
3) New starting compound: Toluate <=> cis-1,2-Dihydroxy-4-methylcyclohexa-3,5-diene-1-carboxylate. Toluate + Oxygen + NADH + H+ <=> cis-1,2-Dihydroxy-4-methylcyclohexa-3,5-diene-1-carboxylate + NAD+ (R05290, EC 1.14.12.-). Catalysed by benzoate/toluate 1,2-dioxygenase subunit alpha: PMA3_10975; benzoate/toluate 1,2-dioxygenase subunit beta: PMA3_10980; benzoate/toluate 1,2-dioxygenase reductase component: PMA3_10985.
4) cis-1,2-Dihydroxy-4-methylcyclohexa-3,5-diene-1-carboxylate <=> 4-Methylcatechol. cis-1,2-Dihydroxy-4-methylcyclohexa-3,5-diene-1-carboxylate + NAD+ <=> 4-Methylcatechol + CO2 + NADH + H+ (R05292, EC 1.3.1.67). Catalysed by dihydroxycyclohexadiene carboxylate dehydrogenase: benD.
5) New starting compound: o-Toluate <=> 1,2-Dihydroxy-6-methylcyclohexa-3,5-dienecarboxylate. o-Toluate + Oxygen + NADH + H+ <=> 1,2-Dihydroxy-6-methylcyclohexa-3,5-dienecarboxylate + NAD+ (R05428, EC 1.14.12.-). Catalysed by benzoate/toluate 1,2-dioxygenase subunit alpha: PMA3_10975; benzoate/toluate 1,2-dioxygenase subunit beta: PMA3_10980; benzoate/toluate 1,2-dioxygenase reductase component: PMA3_10985.
6) 1,2-Dihydroxy-6-methylcyclohexa-3,5-dienecarboxylate <=> 2,3-Dihydroxytoluene. 1,2-Dihydroxy-6-methylcyclohexa-3,5-dienecarboxylate + NAD+ <=> 2,3-Dihydroxytoluene + NADH + CO2 + H+ (R05314, EC 1.3.1.68). Catalysed by dihydroxycyclohexadiene carboxylate dehydrogenase: benD.
7) New starting compound: m-Methylbenzoate <=> 1,6-Dihydroxy-5-methylcyclohexa-2,4-dienecarboxylate. m-Methylbenzoate + NADH + Oxygen + H+ <=> 1,6-Dihydroxy-5-methylcyclohexa-2,4-dienecarboxylate + NAD+ (R05665, EC 1.14.12.-). Catalysed by benzoate/toluate 1,2-dioxygenase subunit alpha: PMA3_10975; benzoate/toluate 1,2-dioxygenase subunit beta: PMA3_10980; benzoate/toluate 1,2-dioxygenase reductase component: PMA3_10985.
8) 1,6-Dihydroxy-5-methylcyclohexa-2,4-dienecarboxylate <=> 2,3-Dihydroxytoluene. 1,6-Dihydroxy-5-methylcyclohexa-2,4-dienecarboxylate + NAD+ <=> 2,3-Dihydroxytoluene + CO2 + NADH + H+ (R05309, EC 1.3.1.-). Catalysed by dihydroxycyclohexadiene carboxylate dehydrogenase: benD.

Reaction sequence 4:
1) Oxaloacetate + Propanoyl-CoA <=> 2-Methylcitrate. 2-Methylcitrate + CoA <=> Propanoyl-CoA + Oxaloacetate + H2O (R00931, EC 2.3.3.5). Catalysed by 2-methylcitrate synthase: PMA3_20480.
2) 2-Methylcitrate <=> 2-Methyl-trans-aconitate. 2-Methylcitrate <=> 2-Methyl-trans-aconitate + H2O (R11263, EC 4.2.1.117). Catalysed by 2-methylcitrate dehydratase (2-methyl-trans-aconitate forming): PMA3_20475.
3) 2-Methyl-trans-aconitate <=> (Z)-But-2-ene-1,2,3-tricarboxylate (R11264, EC 5.3.3.-). Catalysed by 2-methylaconitate isomerase: PMA3_20470.
- Alternative to steps 2-3: 2-Methylcitrate <=> (Z)-But-2-ene-1,2,3-tricarboxylate. 2-Methylcitrate <=> (Z)-But-2-ene-1,2,3-tricarboxylate + H2O (R04424, EC 4.2.1.79). Catalysed by 2-methylcitrate dehydratase: prpD (PMA3_20465).
4) (Z)-But-2-ene-1,2,3-tricarboxylate <=> (2S,3R)-3-Hydroxybutane-1,2,3-tricarboxylate. (2S,3R)-3-Hydroxybutane-1,2,3-tricarboxylate <=> (Z)-But-2-ene-1,2,3-tricarboxylate + H2O (R04425, EC 4.2.1.99). Catalysed by aconitate hydratase 2 / 2-methylisocitrate dehydratase: PMA3_15500; aconitate hydratase A / 2-methylisocitrate dehydratase: PMA3_08540.
5) (2S,3R)-3-Hydroxybutane-1,2,3-tricarboxylate <=> Succinate. (2S,3R)-3-Hydroxybutane-1,2,3-tricarboxylate <=> Pyruvate + Succinate (R00409, EC 4.1.3.30). Catalysed by isocitrate/methylisocitrate lyase: PMA3_19645; methylisocitrate lyase: prpB (PMA3_20485).
6) Succinate <=> Fumarate. Quinone + Succinate <=> Hydroquinone + Fumarate (R02164, EC 1.3.5.1). Catalysed by succinate dehydrogenase flavoprotein subunit: sdhA (PMA3_21250); succinate dehydrogenase iron-sulfur subunit: sdhB (PMA3_21245); succinate dehydrogenase cytochrome b subunit: PMA3_21260; succinate dehydrogenase membrane anchor subunit: PMA3_21255.
7) Fumarate <=> (S)-Malate. (S)-Malate <=> Fumarate + H2O (R01082, EC 4.2.1.2). Catalysed by fumarate hydratase, class I: PMA3_23445; fumarate hydratase, class II: PMA3_06890, aspA (PMA3_25125).
8) (S)-Malate <=> Oxaloacetate. (S)-Malate + Quinone <=> Oxaloacetate + Hydroquinone (R00361, EC 1.1.5.4). Catalysed by malate dehydrogenase (quinone): PMA3_03865, PMA3_17085.

Reaction sequence 5:
1) Nicotinate <=> 6-Hydroxynicotinate. Nicotinate + H2O + 2 Ferricytochrome <=> 6-Hydroxynicotinate + 2 Ferrocytochrome + 2 H+ (R09473, EC 1.17.2.1). Catalysed by nicotinate dehydrogenase subunit A: PMA3_12580; nicotinate dehydrogenase subunit B: PMA3_12585.
2) 6-Hydroxynicotinate <=> 2,5-Dihydroxypyridine. 6-Hydroxynicotinate + NADH + Oxygen + H+ <=> 2,5-Dihydroxypyridine + NAD+ + CO2 + H2O (R08764, EC 1.14.13.114). Catalysed by 6-hydroxynicotinate 3-monooxygenase: PMA3_12565.
3) 2,5-Dihydroxypyridine <=> N-Formylmaleamic acid. 2,5-Dihydroxypyridine + Oxygen <=> N-Formylmaleamic acid (R09125, EC 1.13.11.9). Catalysed by 2,5-dihydroxypyridine 5,6-dioxygenase: PMA3_12570.
4) N-Formylmaleamic acid <=> Maleamate. N-Formylmaleamic acid + H2O <=> Maleamate + Formate (R09126, EC 3.5.1.106). Catalysed by N-formylmaleamate deformylase: PMA3_12560.
5) Maleamate <=> Maleic acid. Maleic acid + Ammonia <=> Maleamate + H2O (R03540, EC 3.5.1.107). Catalysed by maleamate amidohydrolase: PMA3_12550.
6) Maleic acid <=> Fumarate (R01087, EC 5.2.1.1). Catalysed by maleate isomerase: PMA3_12555.

Reaction sequence 6:
1) Nitrate <=> Nitrite. Nitrite + Acceptor + H2O <=> Nitrate + Reduced acceptor (R00798, EC 1.7.99.-). Catalysed by nitrate reductase / nitrite oxidoreductase, alpha subunit: narZ (PMA3_16180); nitrate reductase / nitrite oxidoreductase, beta subunit: narH (PMA3_16175); assimilatory nitrate reductase catalytic subunit: PMA3_20410; nitrate reductase gamma subunit: PMA3_16165; nitrate reductase (cytochrome): PMA3_12820; nitrate reductase (cytochrome), electron transfer subunit: PMA3_12815.
- Alternative to step 1: Nitrate => Nitrite. 2 Ferrocytochrome + Nitrate <=> 2 Ferricytochrome + Nitrite + H2O (R03071, EC 1.9.6.1). Catalysed by nitrate reductase (cytochrome): PMA3_12820.
2) Nitrite <=> Nitric oxide. Nitric oxide + H2O + Ferricytochrome c <=> Nitrite + Ferrocytochrome c + H+ (R00783, EC 1.7.2.1). Catalysed by nitrite reductase (NO-forming) / hydroxylamine reductase: PMA3_16305. Alternatively: Nitric oxide + H2O + Oxidized azurin <=> Nitrite + Reduced azurin + H+ (R00785, EC 1.7.2.1). Catalysed by nitrite reductase (NO-forming) / hydroxylamine reductase: PMA3_16305.
3) Nitric oxide <=> Nitrous oxide. 2 Nitric oxide + 2 Ferrocytochrome c + 2 H+ <=> Nitrous oxide + 2 Ferricytochrome c + H2O (R00294, EC 1.7.2.5). Catalysed by nitric oxide reductase subunit C: PMA3_13925, PMA3_16285; nitric oxide reductase subunit B: PMA3_13920, PMA3_16280.
4) Nitrous oxide <=> Nitrogen. Nitrogen + 2 Ferricytochrome c + H2O <=> Nitrous oxide + 2 Ferrocytochrome c + 2 H+ (R02804, EC 1.7.2.4). Catalysed by nitrous-oxide reductase: PMA3_16385.

Reaction sequence 7:
1) beta-D-Glucose 6-phosphate <=> D-Glucono-1,5-lactone 6-phosphate. Reaction R02736 (PMA3_13190, PMA3_23040), as in step 1 of reaction sequence 1.
2) D-Glucono-1,5-lactone 6-phosphate <=> 6-Phospho-D-gluconate. Reaction R02035 (PMA3_23035, PMA3_15225), as in step 2 of reaction sequence 1.
3) 6-Phospho-D-gluconate <=> 2-Dehydro-3-deoxy-6-phospho-D-gluconate. 6-Phospho-D-gluconate <=> 2-Dehydro-3-deoxy-6-phospho-D-gluconate + H2O (R02036, EC 4.2.1.12). Catalysed by phosphogluconate dehydratase: PMA3_23100.
4) 2-Dehydro-3-deoxy-6-phospho-D-gluconate <=> D-Glyceraldehyde 3-phosphate + Pyruvate (R05605, EC 4.1.2.14). Catalysed by 2-dehydro-3-deoxyphosphogluconate aldolase / (4S)-4-hydroxy-2-oxoglutarate aldolase: PMA3_23030.

Reaction sequence 8:
1) Sulfate <=> Adenylyl sulfate. ATP + Sulfate <=> Diphosphate + Adenylyl sulfate (R00529, EC 2.7.7.4). Catalysed by bifunctional enzyme CysN/CysC: PMA3_24990; sulfate adenylyltransferase subunit 2: PMA3_11915, PMA3_24995.
2) Adenylyl sulfate <=> 3'-Phosphoadenylyl sulfate. ATP + Adenylyl sulfate <=> ADP + 3'-Phosphoadenylyl sulfate (R00509, EC 2.7.1.25). Catalysed by bifunctional enzyme CysN/CysC: PMA3_24990.
3) 3'-Phosphoadenylyl sulfate <=> Sulfite. Thioredoxin + 3'-Phosphoadenylyl sulfate <=> Thioredoxin disulfide + Sulfite + Adenosine 3',5'-bisphosphate (R02021, EC 1.8.4.8). Catalysed by phosphoadenosine phosphosulfate reductase: PMA3_20520.
4) Sulfite <=> Hydrogen sulfide. Hydrogen sulfide + 3 NADP+ + 3 H2O <=> Sulfite + 3 NADPH + 3 H+ (R00858, EC 1.8.1.2). Catalysed by sulfite reductase (NADPH) flavoprotein alpha-component: PMA3_13550, PMA3_25390; sulfite reductase (NADPH) hemoprotein beta-component: PMA3_12215.

Reaction sequence 9:
1) Catechol <=> cis,cis-Muconate. Catechol + Oxygen <=> cis,cis-Muconate (R00817, EC 1.13.11.1). Catalysed by catechol 1,2-dioxygenase: PMA3_10960.
2) cis,cis-Muconate <=> (S)-5-Oxo-2,5-dihydrofuran-2-acetate (R06989, EC 5.5.1.1). Catalysed by muconate cycloisomerase: PMA3_10950.
3) (S)-5-Oxo-2,5-dihydrofuran-2-acetate <=> 2-Oxo-2,3-dihydrofuran-5-acetate (R06990, EC 5.3.3.4). Catalysed by muconolactone D-isomerase: PMA3_10955.
4) 2-Oxo-2,3-dihydrofuran-5-acetate <=> 3-Oxoadipate. 2-Oxo-2,3-dihydrofuran-5-acetate + H2O <=> 3-Oxoadipate (R02991, EC 3.1.1.24). Catalysed by 3-oxoadipate enol-lactonase: PMA3_05420, PMA3_22130.

Reaction sequence 10:
1) Nitrate <=> Nitrite. Reaction R00798 (narZ, narH, PMA3_20410, PMA3_16165, PMA3_12820, PMA3_12815), as in step 1 of reaction sequence 6.
2) Nitrite <=> Ammonia. Ammonia + 3 NAD+ + 2 H2O <=> Nitrite + 3 NADH + 3 H+ (R00787, EC 1.7.1.15, 1.7.1.4). Catalysed by nitrite reductase (NADH) large subunit: PMA3_16420; nitrite reductase (NADH) small subunit: PMA3_16415; nitrite reductase [NAD(P)H] small subunit: PMA3_20405; nitrite reductase [NAD(P)H] large subunit: PMA3_20400. Alternatively: Ammonia + 3 NADP+ + 2 H2O <=> Nitrite + 3 NADPH + 3 H+ (R00789, EC 1.7.1.4). Catalysed by nitrite reductase [NAD(P)H] small subunit: PMA3_20405; nitrite reductase [NAD(P)H] large subunit: PMA3_20400.

Reaction sequence 11:
1) Acetyl-CoA <=> Acetyl phosphate. Acetyl-CoA + Orthophosphate <=> CoA + Acetyl phosphate (R00230, EC 2.3.1.8). Catalysed by phosphate acetyltransferase: PMA3_12460; phosphate acetyltransferase: PMA3_24945.
2) Acetyl phosphate <=> Acetate. ATP + Acetate <=> ADP + Acetyl phosphate (R00315, EC 2.7.2.1). Catalysed by acetate kinase: PMA3_12455.

Reaction sequence 12 (genes listed for only part of it):
1) CO2 + D-Ribulose 1,5-bisphosphate <=> 3-Phospho-D-glycerate. Reaction R00024. No gene is listed for this step.
2) 3-Phospho-D-glycerate <=> 3-Phospho-D-glyceroyl phosphate. ATP + 3-Phospho-D-glycerate <=> ADP + 3-Phospho-D-glyceroyl phosphate (R01512, EC 2.7.2.3). Catalysed by phosphoglycerate kinase: PMA3_28185.
3) 3-Phospho-D-glyceroyl phosphate <=> D-Glyceraldehyde 3-phosphate. D-Glyceraldehyde 3-phosphate + Orthophosphate + NAD+ <=> 3-Phospho-D-glyceroyl phosphate + NADH + H+ (R01061, EC 1.2.1.12). Catalysed by glyceraldehyde 3-phosphate dehydrogenase (phosphorylating): PMA3_08665, gapA (PMA3_23105).
4) D-Glyceraldehyde 3-phosphate <=> Glycerone phosphate (R01015, EC 5.3.1.1). Catalysed by triosephosphate isomerase (TIM): PMA3_25500.
5) D-Glyceraldehyde 3-phosphate + Glycerone phosphate <=> D-Fructose 1,6-bisphosphate. D-Fructose 1,6-bisphosphate <=> Glycerone phosphate + D-Glyceraldehyde 3-phosphate (R01068, EC 4.1.2.13). Catalysed by fructose-bisphosphate aldolase, class II: PMA3_28170.
6) D-Fructose 1,6-bisphosphate <=> D-Fructose 6-phosphate. D-Fructose 1,6-bisphosphate + H2O <=> D-Fructose 6-phosphate + Orthophosphate (R00762, EC 3.1.3.11). Catalysed by fructose-1,6-bisphosphatase I: PMA3_01225.
7) D-Fructose 6-phosphate + D-Glyceraldehyde 3-phosphate <=> D-Erythrose 4-phosphate + D-Xylulose 5-phosphate. Reaction R01067 (PMA3_08780, PMA3_08785, PMA3_28195), as in step 8 of reaction sequence 1.
8) D-Erythrose 4-phosphate + Glycerone phosphate <=> Sedoheptulose 1,7-bisphosphate. Sedoheptulose 1,7-bisphosphate <=> Glycerone phosphate + D-Erythrose 4-phosphate (R01829, EC 4.1.2.13). Catalysed by fructose-bisphosphate aldolase, class II: PMA3_28170.
9) From the product of step 7: D-Erythrose 4-phosphate + D-Fructose 6-phosphate <=> Sedoheptulose 7-phosphate + D-Glyceraldehyde 3-phosphate. Reaction R08575 (PMA3_08750), as in step 7 of reaction sequence 1.
10) From the product of step 8: Sedoheptulose 1,7-bisphosphate <=> Sedoheptulose 7-phosphate. Reaction R01845. No gene is listed for this step.
11) Sedoheptulose 7-phosphate + D-Glyceraldehyde 3-phosphate <=> D-Ribose 5-phosphate + D-Xylulose 5-phosphate. Reaction R01641 (PMA3_08780, PMA3_08785, PMA3_28195), as in step 6 of reaction sequence 1.
12) D-Ribose 5-phosphate <=> D-Ribulose 5-phosphate. Reaction R01056 (PMA3_28760), as in step 5 of reaction sequence 1.
13) From the product of step 11: D-Xylulose 5-phosphate <=> D-Ribulose 5-phosphate. Reaction R01529 (PMA3_27480), as in step 4 of reaction sequence 1.
14) D-Ribulose 5-phosphate <=> D-Ribulose 1,5-bisphosphate. Reaction R01523. No gene is listed for this step.

Reaction sequence 13 (genes listed for only part of it):
1) Acetyl-CoA <=> Pyruvate. Reaction R01196 or R10866. No gene is listed for this step.
2) Pyruvate <=> Phosphoenolpyruvate. ATP + Pyruvate + H2O <=> AMP + Phosphoenolpyruvate + Orthophosphate (R00199, EC 2.7.9.2). Catalysed by pyruvate, water dikinase: PMA3_20455.
3) Phosphoenolpyruvate <=> Oxaloacetate. Orthophosphate + Oxaloacetate <=> H2O + Phosphoenolpyruvate + CO2 (R00345, EC 4.1.1.31). Catalysed by phosphoenolpyruvate carboxylase: PMA3_04655.
- Alternative to steps 2-3: Pyruvate <=> Oxaloacetate. ATP + Pyruvate + HCO3- <=> ADP + Orthophosphate + Oxaloacetate (R00344, EC 6.4.1.1). Catalysed by pyruvate carboxylase subunit A: PMA3_29805; pyruvate carboxylase subunit B: PMA3_29800.
4) Oxaloacetate <=> (S)-Malate. Reaction R00342. No gene is listed for this step.
5) (S)-Malate <=> Fumarate. Reaction R01082 (PMA3_23445, PMA3_06890, aspA), as in step 7 of reaction sequence 4.
6) Fumarate <=> Succinate. Reaction R02164 (sdhA, sdhB, PMA3_21260, PMA3_21255), as in step 6 of reaction sequence 4.
7) Succinate <=> Succinyl-CoA. ATP + Succinate + CoA <=> ADP + Orthophosphate + Succinyl-CoA (R00405, EC 6.2.1.5). Catalysed by succinyl-CoA synthetase alpha subunit: PMA3_21220; succinyl-CoA synthetase beta subunit: sucC (PMA3_21225).
8) Succinyl-CoA <=> 2-Oxoglutarate. Reaction R01197. No gene is listed for this step.
9) 2-Oxoglutarate <=> Isocitrate. Isocitrate + NADP+ <=> 2-Oxoglutarate + CO2 + NADPH + H+ (R00267, EC 1.1.1.42). Catalysed by isocitrate dehydrogenase: PMA3_19600, PMA3_19605.
10) Isocitrate <=> cis-Aconitate. Isocitrate <=> cis-Aconitate + H2O (R01900, EC 4.2.1.3). Catalysed by aconitate hydratase: PMA3_08540; aconitate hydratase 2 / 2-methylisocitrate dehydratase: PMA3_15500.
11) cis-Aconitate <=> Citrate. Citrate <=> cis-Aconitate + H2O (R01325, EC 4.2.1.3). Catalysed by aconitate hydratase: PMA3_08540; aconitate hydratase 2 / 2-methylisocitrate dehydratase: PMA3_15500.
12) Citrate <=> (3S)-Citryl-CoA. Reaction R01322. No gene is listed for this step.
13) (3S)-Citryl-CoA <=> Oxaloacetate + Acetyl-CoA. Reaction R00354. No gene is listed for this step.

Reaction sequence 14 (genes listed for only part of it):
1) Catechol <=> 2-Hydroxymuconate semialdehyde. Reaction R00816. No gene is listed for this step.
2) 2-Hydroxymuconate semialdehyde <=> 2-Hydroxymuconate. Reaction R02762. No gene is listed for this step.
3) 2-Hydroxymuconate <=> gamma-Oxalocrotonate (R03966, EC 5.3.2.6). Catalysed by 4-oxalocrotonate tautomerase: PMA3_00965.
4) gamma-Oxalocrotonate <=> 2-Hydroxy-2,4-pentadienoate. Reaction R02602. No gene is listed for this step.
5) 2-Hydroxy-2,4-pentadienoate <=> 4-Hydroxy-2-oxopentanoate. 2-Hydroxy-2,4-pentadienoate + H2O <=> 4-Hydroxy-2-oxopentanoate (R02601, EC 4.2.1.80). Catalysed by 2-oxopent-4-enoate/cis-2-oxohex-4-enoate hydratase: PMA3_11735, PMA3_18070.
6) 4-Hydroxy-2-oxopentanoate <=> Pyruvate + Acetaldehyde. Acetaldehyde + Pyruvate <=> 4-Hydroxy-2-oxopentanoate (R00750, EC 4.1.3.39). Catalysed by 4-hydroxy 2-oxovalerate aldolase: PMA3_18060; 4-hydroxy-2-oxovalerate/4-hydroxy-2-oxohexanoate aldolase: PMA3_11725.
7) Acetaldehyde <=> Acetyl-CoA. Acetaldehyde + CoA + NAD+ <=> Acetyl-CoA + NADH + H+ (R00228, EC 1.2.1.10). Catalysed by acetaldehyde dehydrogenase: PMA3_18065; acetaldehyde/propanal dehydrogenase: PMA3_11730.
8) New starting compound: 4-Methylcatechol <=> 2-Hydroxy-5-methyl-cis,cis-muconic semialdehyde. Reaction R05295. No gene is listed for this step.
9) 2-Hydroxy-5-methyl-cis,cis-muconic semialdehyde <=> 2-Hydroxy-5-methyl-cis,cis-muconate. Reaction R05353. No gene is listed for this step.
10) 2-Hydroxy-5-methyl-cis,cis-muconate <=> 2-Oxo-5-methyl-cis-muconate (R05389, EC 5.3.2.6). Catalysed by 4-oxalocrotonate tautomerase: PMA3_00965.
11) 2-Oxo-5-methyl-cis-muconate <=> 2-Hydroxy-cis-hex-2,4-dienoate. Reaction R05374. No gene is listed for this step.
12) 2-Hydroxy-cis-hex-2,4-dienoate <=> 4-Hydroxy-2-oxohexanoic acid. 2-Hydroxy-cis-hex-2,4-dienoate + H2O <=> 4-Hydroxy-2-oxohexanoic acid (R05864, EC 4.2.1.132). Catalysed by 2-oxopent-4-enoate/cis-2-oxohex-4-enoate hydratase: PMA3_11735, PMA3_18070.
13) 4-Hydroxy-2-oxohexanoic acid <=> Pyruvate + Propanal. Propanal + Pyruvate <=> 4-Hydroxy-2-oxohexanoic acid (R05298, EC 4.1.3.43). Catalysed by 4-hydroxy-2-oxovalerate/4-hydroxy-2-oxohexanoate aldolase: PMA3_11725.
14) Propanal <=> Propanoyl-CoA. Propanal + NAD+ + CoA <=> Propanoyl-CoA + NADH + H+ (R09097, EC 1.2.1.87). Catalysed by acetaldehyde/propanal dehydrogenase: PMA3_11730.

Reaction sequence 15 (genes listed for only part of it):
1) L-Lysine <=> D-Lysine (R00460, EC 5.1.1.10). Catalysed by amino-acid racemase: PMA3_09700.
2) D-Lysine <=> 6-Amino-2-oxohexanoate (R13034). Catalysed by D-lysine oxidase: PMA3_09475.
3) 6-Amino-2-oxohexanoate => Delta1-Piperideine-2-carboxylate. 6-Amino-2-oxohexanoate <=> Delta1-Piperideine-2-carboxylate + H2O (R04175). Non-enzymatic.
4) Delta1-Piperideine-2-carboxylate <=> L-Pipecolate. L-Pipecolate + NADP+ <=> Delta1-Piperideine-2-carboxylate + NADPH + H+ (R02203, EC 1.5.1.1, 1.5.1.21). Catalysed by delta1-piperideine-2-carboxylate reductase: PMA3_13110; 1-piperideine-2-carboxylate/1-pyrroline-2-carboxylate reductase [NAD(P)H]: PMA3_09465.
5) L-Pipecolate <=> (S)-2,3,4,5-Tetrahydropyridine-2-carboxylate. (S)-2,3,4,5-Tetrahydropyridine-2-carboxylate <=> L-Pipecolate (R08414). Catalysed by L-pipecolate oxidase: PMA3_02225, PMA3_19180.
6) (S)-2,3,4,5-Tetrahydropyridine-2-carboxylate => L-2-Aminoadipate 6-semialdehyde. Reaction R02317. No gene is listed for this step.
7) L-2-Aminoadipate 6-semialdehyde <=> L-2-Aminoadipate (R13037). Catalysed by L-aminoadipate-semialdehyde dehydrogenase: PMA3_02220, PMA3_19190.
8) L-2-Aminoadipate <=> 2-Oxoadipate. L-2-Aminoadipate + 2-Oxoglutarate <=> 2-Oxoadipate + L-Glutamate (R01939, EC 2.6.1.39). Catalysed by 2-aminoadipate transaminase: PMA3_19200.
9) 2-Oxoadipate <=> (R)-2-Hydroxyglutarate. 2-Oxoadipate + Oxygen <=> (R)-2-Hydroxyglutarate + CO2 (R13011, EC 1.13.11.93). Catalysed by 2-oxoadipate dioxygenase/decarboxylase: PMA3_19205.
10) (R)-2-Hydroxyglutarate <=> 2-Oxoglutarate (R13036, EC 1.1.-.-). Catalysed by (R)-2-hydroxyglutarate dehydrogenase: PMA3_14115.
11) 2-Oxoglutarate <=> Succinate. Reaction R12216. No gene is listed for this step.

Reaction sequence 16 (genes listed for only part of it):
1) trans-Cinnamate <=> cis-3-(3-Carboxyethenyl)-3,5-cyclohexadiene-1,2-diol. trans-Cinnamate + Oxygen + NADH + H+ <=> cis-3-(3-Carboxyethenyl)-3,5-cyclohexadiene-1,2-diol + NAD+ (R06783, EC 1.14.12.19). Catalysed by 3-phenylpropionate/trans-cinnamate dioxygenase ferredoxin component: PMA3_10385.
2) cis-3-(3-Carboxyethenyl)-3,5-cyclohexadiene-1,2-diol <=> trans-2,3-Dihydroxycinnamate. Reaction R06785. No gene is listed for this step.
3) From the substrate of step 1: trans-Cinnamate => trans-3-Hydroxycinnamate. Reaction R06781. No gene is listed for this step.
4) trans-3-Hydroxycinnamate <=> trans-2,3-Dihydroxycinnamate. trans-3-Hydroxycinnamate + Oxygen + NADH + H+ <=> trans-2,3-Dihydroxycinnamate + H2O + NAD+ (R06787, EC 1.14.13.127). Catalysed by 3-(3-hydroxy-phenyl)propionate hydroxylase: PMA3_17995.
5) trans-2,3-Dihydroxycinnamate <=> 2-Hydroxy-6-ketononatrienedioate. Reaction R06788. No gene is listed for this step.
6) 2-Hydroxy-6-ketononatrienedioate <=> 2-Hydroxy-2,4-pentadienoate. 2-Hydroxy-6-ketononatrienedioate + H2O <=> 2-Hydroxy-2,4-pentadienoate + Fumarate (R06789, EC 3.7.1.14). Catalysed by 2-hydroxy-6-oxonona-2,4-dienedioate hydrolase: PMA3_18055.
7) 2-Hydroxy-2,4-pentadienoate <=> 4-Hydroxy-2-oxopentanoate. Reaction R02601 (PMA3_11735, PMA3_18070), as in step 5 of reaction sequence 14.
8) 4-Hydroxy-2-oxopentanoate <=> Acetaldehyde. Reaction R00750 (PMA3_18060, PMA3_11725), as in step 6 of reaction sequence 14.
9) Acetaldehyde <=> Acetyl-CoA. Reaction R00228 (PMA3_18065, PMA3_11730), as in step 7 of reaction sequence 14.

Reaction sequence 17 (genes listed for only part of it):
1) Glycine <=> L-Serine. 5,10-Methylenetetrahydrofolate + Glycine + H2O <=> Tetrahydrofolate + L-Serine (R00945, EC 2.1.2.1). Catalysed by glycine hydroxymethyltransferase: glyA (PMA3_03085), glyA (PMA3_17270), glyA (PMA3_27945).
2) L-Serine <=> Hydroxypyruvate. Reaction R00588. No gene is listed for this step.
3) Hydroxypyruvate <=> D-Glycerate. D-Glycerate + NAD+ <=> Hydroxypyruvate + NADH + H+ (R01388, EC 1.1.1.29, 1.1.1.81). Catalysed by glycerate dehydrogenase: PMA3_03920, PMA3_09990; glyoxylate/hydroxypyruvate/2-ketogluconate reductase: PMA3_14375, PMA3_24705.
4) D-Glycerate <=> 2-Phospho-D-glycerate. D-Glycerate + ATP <=> 2-Phospho-D-glycerate + ADP (R08572, EC 2.7.1.165). Catalysed by glycerate 2-kinase: PMA3_15870; glycerate 2-kinase: PMA3_21345.
5) 2-Phospho-D-glycerate <=> Phosphoenolpyruvate. 2-Phospho-D-glycerate <=> Phosphoenolpyruvate + H2O (R00658, EC 4.2.1.11). Catalysed by enolase 1/2/3: eno (PMA3_04920).
6) Phosphoenolpyruvate <=> Oxaloacetate. Reaction R00345 (PMA3_04655), as in step 3 of reaction sequence 13.
7) Oxaloacetate <=> (S)-Malate. Reaction R00342. No gene is listed for this step.
8) (S)-Malate <=> L-Malyl-CoA. Reaction R01256. No gene is listed for this step.
9) L-Malyl-CoA <=> Glyoxylate. Reaction R00473. No gene is listed for this step.
10) Glyoxylate <=> Glycine. Reaction R00588. No gene is listed for this step.

Reaction sequence 18 (genes listed for only part of it):
1) Cyclohexane-1-carboxylate <=> Cyclohexane-1-carbonyl-CoA. Cyclohexane-1-carboxylate + CoA + ATP <=> Cyclohexane-1-carbonyl-CoA + AMP + Diphosphate (R05620, EC 6.2.1.-). Catalysed by cyclohexanecarboxylate-CoA ligase: PMA3_18685.
2) Cyclohexane-1-carbonyl-CoA <=> Cyclohex-1-ene-1-carbonyl-CoA. Cyclohexane-1-carbonyl-CoA + Acceptor <=> Cyclohex-1-ene-1-carbonyl-CoA + Reduced acceptor (R05619, EC 1.3.-.-). Catalysed by cyclohexanecarboxyl-CoA dehydrogenase: PMA3_18700.
3) Cyclohex-1-ene-1-carbonyl-CoA <=> 2-Hydroxycyclohexane-1-carbonyl-CoA. Reaction R05600. No gene is listed for this step.
4) 2-Hydroxycyclohexane-1-carbonyl-CoA <=> 2-Oxocyclohexane-1-carbonyl-CoA. 2-Hydroxycyclohexane-1-carbonyl-CoA + NAD+ <=> 2-Oxocyclohexane-1-carbonyl-CoA + NADH + H+ (R05582, EC 1.1.1.-). Catalysed by 2-hydroxycyclohexanecarboxyl-CoA dehydrogenase: PMA3_18690.
5) 2-Oxocyclohexane-1-carbonyl-CoA <=> Pimeloyl-CoA. 2-Oxocyclohexane-1-carbonyl-CoA + H2O <=> Pimeloyl-CoA (R05592, EC 3.1.2.-). Catalysed by 2-ketocyclohexanecarboxyl-CoA hydrolase: PMA3_18695.

Reaction sequence 19 (genes listed for only part of it):
1) L-Aspartate <=> 4-Phospho-L-aspartate. ATP + L-Aspartate <=> ADP + 4-Phospho-L-aspartate (R00480, EC 2.7.2.4). Catalysed by aspartate kinase: PMA3_05670.
2) 4-Phospho-L-aspartate <=> L-Aspartate 4-semialdehyde. L-Aspartate 4-semialdehyde + Orthophosphate + NADP+ <=> 4-Phospho-L-aspartate + NADPH + H+ (R02291, EC 1.2.1.11). Catalysed by aspartate-semialdehyde dehydrogenase: PMA3_09025.
3) L-Aspartate 4-semialdehyde <=> L-2,4-Diaminobutanoate. L-Glutamate + L-Aspartate 4-semialdehyde <=> 2-Oxoglutarate + L-2,4-Diaminobutanoate (R06977, EC 2.6.1.76). Catalysed by diaminobutyrate-2-oxoglutarate transaminase: PMA3_07300, PMA3_09115.
4) L-2,4-Diaminobutanoate <=> N(gamma)-Acetyldiaminobutyrate. Reaction R06978. No gene is listed for this step.
5) N(gamma)-Acetyldiaminobutyrate <=> Ectoine. Reaction R06979. No gene is listed for this step.

Reaction sequence 20 (genes listed for only part of it):
1) S,S-Dimethyl-beta-propiothetin <=> 3-(Methylthio)propanoate. Reaction R10333. No gene is listed for this step.
2) 3-(Methylthio)propanoate <=> 3-(Methylthio)propanoyl-CoA. ATP + 3-(Methylthio)propanoate + CoA <=> AMP + Diphosphate + 3-(Methylthio)propanoyl-CoA (R10820, EC 6.2.1.44). Catalysed by 3-(methylthio)propionyl---CoA ligase: PMA3_13955, PMA3_18465.
3) 3-(Methylthio)propanoyl-CoA <=> 3-(Methylthio)acryloyl-CoA. 3-(Methylthio)propanoyl-CoA + Acceptor <=> 3-(Methylthio)acryloyl-CoA + Reduced acceptor (R11130, EC 1.3.99.41). Catalysed by 3-(methylsulfanyl)propanoyl-CoA dehydrogenase: PMA3_10425, PMA3_13940, PMA3_14180, PMA3_27735, PMA3_27740, PMA3_27745.
4) 3-(Methylthio)acryloyl-CoA <=> Methanethiol + Acetaldehyde. Reaction R10936. No gene is listed for this step.

Further reactions:
- Acetyl-CoA <=> Malonyl-CoA. ATP + Acetyl-CoA + HCO3- <=> ADP + Orthophosphate + Malonyl-CoA (R00742, EC 6.4.1.2). Catalysed by acetyl-CoA carboxylase, biotin carboxylase subunit: PMA3_02560; acetyl-CoA carboxylase carboxyl transferase subunit alpha: PMA3_04900; acetyl-CoA carboxylase carboxyl transferase subunit beta: PMA3_09050; acetyl-CoA carboxylase biotin carboxyl carrier protein: PMA3_02565; acetyl-CoA/propionyl-CoA/long-chain acyl-CoA carboxylase, biotin carboxylase, biotin carboxyl carrier protein: PMA3_18535.
- 3-Hydroxypropionyl-CoA <=> Propenoyl-CoA. 3-Hydroxypropionyl-CoA <=> Propenoyl-CoA + H2O (R03045, EC 4.2.1.17). Catalysed by enoyl-CoA hydratase: PMA3_11605, PMA3_18680; 3-hydroxyacyl-CoA dehydrogenase / enoyl-CoA hydratase / 3-hydroxybutyryl-CoA epimerase: PMA3_20690; 3-hydroxyacyl-CoA dehydrogenase / enoyl-CoA hydratase / 3-hydroxybutyryl-CoA epimerase / enoyl-CoA isomerase: fadB.

The pathway described above: Microbial metabolism in diverse environments - Pseudomonas silesiensis
KEGG pathway psil01120
Class: Pathway map
